Alanine, aspartate and glutamate metabolism in Saccharomyces cerevisiae S288C
Subsystem of Model Exported from COBRA Toolbox (hongzhonglu/yeast_GEM_multi_omics_analysis), a genome-scale metabolic model of Saccharomyces cerevisiae S288C. It holds 11 reactions and 12 genes.

1. alanine glyoxylate aminotransferase (r_0156)
   glyoxylate + L-alanine -> L-glycine + pyruvate  (cytoplasm)
   Genes: AGX1

2. aspartate transaminase (r_0218)
   2-oxoglutarate + L-aspartate <-> L-glutamate + oxaloacetate  (cytoplasm)
   Genes: AAT2

3. Monoamide of a dicarboxylic acid amidohydrolase (r_4336)
   H2O + 2-Oxoglutaramate <-> 2-oxoglutarate + ammonium  (cytoplasm)
   Genes: NIT3
   Note: added after new annotation (PR #142)

4. 4-aminobutyrate transaminase (r_0068)
   2-oxoglutarate + gamma-aminobutyrate -> L-glutamate + succinic semialdehyde  (cytoplasm)
   Genes: UGA1

5. aspartate transaminase (r_0216)
   2-oxoglutarate + L-aspartate <-> L-glutamate + oxaloacetate  (cytoplasm)
   Genes: AAT2

6. glutamate dehydrogenase (NAD) (r_0470)
   H2O + L-glutamate + NAD -> 2-oxoglutarate + ammonium + H+ + NADH  (cytoplasm)
   Genes: GDH2

7. glutamate dehydrogenase (NADP) (r_0471)
   2-oxoglutarate + ammonium + H+ + NADPH -> H2O + L-glutamate + NADP(+)  (cytoplasm)
   Genes: GDH3 or GDH1

8. glutamine synthetase (r_0476)
   ammonium + ATP + L-glutamate -> ADP + H+ + L-glutamine + phosphate  (cytoplasm)
   Genes: GLN1

9. asparagine synthase (glutamine-hydrolysing) (r_0211)
   ATP + H2O + L-aspartate + L-glutamine -> AMP + diphosphate + H+ + L-asparagine + L-glutamate  (cytoplasm)
   Genes: ASN2 or ASN1

10. L-asparaginase (r_0679)
   H2O + L-asparagine -> ammonium + L-aspartate  (cytoplasm)
   Genes: ASP1

11. succinate-semialdehyde dehydrogenase (NADP) (r_1023)
   H2O + NADP(+) + succinic semialdehyde -> 2 H+ + NADPH + succinate  (cytoplasm)
   Genes: UGA2